AGORA2 Salmonella enterica subsp enterica serovar Montevideo str 366867: Peptide metabolism
Organism: Salmonella enterica subsp enterica serovar Montevideo str 366867
18 reactions and 9 genes.

1. Hydrolysis of L-alanyl-L-aspartate (ALAASP1c), EC 3.4.11.23
   L-alanyl-L-aspartate + H2O ⇌ L-alanine + L-aspartate  (cytosol)
   Genes: (SEEM867_RS17140 or WP_001018214.1) or SEEM867_RS15430 or SEEM867_RS12405 or SEEM867_RS01350 or SEEM867_RS12975 or (WP_000133546.1 or SEEM867_RS22045) or (SEEM867_RS15645 or SEEM867_RS12975)
   MetaNetX MNXR63966

2. Hydrolysis of L-alanyl-L-glutamine (ALAGLN1c), EC 3.4.11.23
   L-alanyl-L-glutamine + H2O ⇌ L-alanine + L-glutamine  (cytosol)
   Genes: (SEEM867_RS17140 or WP_001018214.1) or SEEM867_RS15430 or SEEM867_RS12405 or SEEM867_RS01350 or SEEM867_RS12975 or (SEEM867_RS22045 or WP_000133546.1) or (SEEM867_RS15645 or SEEM867_RS12975)
   MetaNetX MNXR63967

3. Hydrolysis of L-alanyl-L-glutamate (ALAGLU1c), EC 3.4.11.23
   L-alanyl-L-glutamate + H2O ⇌ L-alanine + L-glutamate  (cytosol)
   Genes: (SEEM867_RS17140 or WP_001018214.1) or SEEM867_RS15430 or SEEM867_RS12405 or SEEM867_RS01350 or SEEM867_RS12975 or (SEEM867_RS22045 or WP_000133546.1) or (SEEM867_RS15645 or SEEM867_RS12975)
   MetaNetX MNXR46338

4. Hydrolysis of L-alanylglycine (ALAGLY1c), EC 3.4.11.23
   L-alanylglycine + H2O ⇌ L-alanine + Glycine  (cytosol)
   Genes: (SEEM867_RS17140 or WP_001018214.1) or SEEM867_RS15430 or SEEM867_RS12405 or SEEM867_RS01350 or SEEM867_RS12975 or (SEEM867_RS22045 or WP_000133546.1) or (SEEM867_RS12975 or SEEM867_RS15645)
   MetaNetX MNXR63968

5. Hydrolysis of L-alanyl-L-histidine (ALAHIS1c), EC 3.4.11.23
   L-alanyl-L-histidine + H2O ⇌ L-alanine + L-histidine  (cytosol)
   Genes: (SEEM867_RS17140 or WP_001018214.1) or SEEM867_RS15430 or SEEM867_RS12405 or SEEM867_RS01350 or SEEM867_RS12975 or (SEEM867_RS22045 or WP_000133546.1) or (SEEM867_RS12975 or SEEM867_RS15645)
   MetaNetX MNXR63969

6. Hydrolysis of L-alanyl-L-leucine (ALALEU1c), EC 3.4.11.23
   L-alanyl-L-leucine + H2O ⇌ L-alanine + L-leucine  (cytosol)
   Genes: (SEEM867_RS17140 or WP_001018214.1) or SEEM867_RS15430 or SEEM867_RS12405 or SEEM867_RS01350 or SEEM867_RS12975 or (SEEM867_RS22045 or WP_000133546.1) or (SEEM867_RS12975 or SEEM867_RS15645)
   MetaNetX MNXR14387

7. Hydrolysis of L-alanyl-L-threonine (ALATHR1c), EC 3.4.11.23
   L-alanyl-L-threonine + H2O ⇌ L-alanine + L-threonine  (cytosol)
   Genes: (WP_001018214.1 or SEEM867_RS17140) or SEEM867_RS15430 or SEEM867_RS12405 or SEEM867_RS01350 or SEEM867_RS12975 or (SEEM867_RS22045 or WP_000133546.1) or (SEEM867_RS15645 or SEEM867_RS12975)
   MetaNetX MNXR80879

8. Hydrolysis of L-methionyl-L-alanine (METALA1c), EC 3.4.11.23
   H2O + L-methionyl-L-alanine ⇌ L-alanine + L-methionine  (cytosol)
   Genes: (SEEM867_RS17140 or WP_001018214.1) or SEEM867_RS15430 or SEEM867_RS12405 or SEEM867_RS01350 or SEEM867_RS12975 or (WP_000133546.1 or SEEM867_RS22045) or (SEEM867_RS15645 or SEEM867_RS12975)
   MetaNetX MNXR80876

9. Hydrolysis of Glycyl-L-methionine (GLYMET1c), EC 3.4.11.23
   Glycyl-L-methionine + H2O ⇌ Glycine + L-methionine  (cytosol)
   Genes: (SEEM867_RS17140 or WP_001018214.1) or SEEM867_RS15430 or SEEM867_RS12405 or SEEM867_RS01350 or SEEM867_RS12975 or (SEEM867_RS22045 or WP_000133546.1) or (SEEM867_RS12975 or SEEM867_RS15645)
   MetaNetX MNXR63965

10. Hydrolysis of Glycyl-L-asparagine (GLYASN1c), EC 3.4.11.23
   Glycyl-L-asparagine + H2O ⇌ L-asparagine + Glycine  (cytosol)
   Genes: (WP_001018214.1 or SEEM867_RS17140) or SEEM867_RS15430 or SEEM867_RS12405 or SEEM867_RS01350 or SEEM867_RS12975 or (SEEM867_RS22045 or WP_000133546.1) or (SEEM867_RS15645 or SEEM867_RS12975)
   MetaNetX MNXR63971

11. Hydrolysis of Glycyl-L-aspartate (GLYASP1c), EC 3.4.11.23
   Glycyl-L-aspartate + H2O ⇌ L-aspartate + Glycine  (cytosol)
   Genes: (SEEM867_RS17140 or WP_001018214.1) or SEEM867_RS15430 or SEEM867_RS12405 or SEEM867_RS01350 or SEEM867_RS12975 or (SEEM867_RS22045 or WP_000133546.1) or (SEEM867_RS12975 or SEEM867_RS15645)
   MetaNetX MNXR63975

12. Hydrolysis of Glycyl-L-glutamine (GLYGLN1c), EC 3.4.11.23
   Glycyl-L-glutamine + H2O ⇌ L-glutamine + Glycine  (cytosol)
   Genes: (WP_001018214.1 or SEEM867_RS17140) or SEEM867_RS15430 or SEEM867_RS12405 or SEEM867_RS01350 or SEEM867_RS12975 or (WP_000133546.1 or SEEM867_RS22045) or (SEEM867_RS12975 or SEEM867_RS15645)
   MetaNetX MNXR63972

13. Hydrolysis of Glycyl-L-glutamate (GLYGLU1c), EC 3.4.11.23
   Glycyl-L-glutamate + H2O ⇌ L-glutamate + Glycine  (cytosol)
   Genes: (SEEM867_RS17140 or WP_001018214.1) or SEEM867_RS15430 or SEEM867_RS12405 or SEEM867_RS01350 or SEEM867_RS12975 or (WP_000133546.1 or SEEM867_RS22045) or (SEEM867_RS15645 or SEEM867_RS12975)
   MetaNetX MNXR63973

14. Hydrolysis of Glycylleucine (GLYLEUHYDROc), EC 3.4.11.2
   Glycylleucine + H2O ⇌ Glycine + L-leucine  (cytosol)
   Genes: (WP_001018214.1 or SEEM867_RS17140) or SEEM867_RS15430 or SEEM867_RS12405 or SEEM867_RS01350 or SEEM867_RS12975 or (WP_000133546.1 or SEEM867_RS22045) or (SEEM867_RS15645 or SEEM867_RS12975)
   MetaNetX MNXR100349

15. Hydrolysis of Glycylphenylalanine (GLYPHEHYc), EC 3.4.11.2
   Glycylphenylalanine + H2O ⇌ Glycine + L-phenylalanine  (cytosol)
   Genes: (WP_001018214.1 or SEEM867_RS17140) or SEEM867_RS15430 or SEEM867_RS12405 or SEEM867_RS01350 or SEEM867_RS12975 or (SEEM867_RS22045 or WP_000133546.1) or (SEEM867_RS15645 or SEEM867_RS12975)
   MetaNetX MNXR100357

16. Hydrolysis of Prolylglycine (GLYPROPRO1c), EC 3.4.13.18
   Glycylproline + H2O ⇌ Glycine + L-proline  (cytosol)
   Genes: (SEEM867_RS17140 or WP_001018214.1) or SEEM867_RS15430 or SEEM867_RS12405 or SEEM867_RS01350 or SEEM867_RS12975 or (WP_000133546.1 or SEEM867_RS22045) or (SEEM867_RS12975 or SEEM867_RS15645)
   MetaNetX MNXR100360

17. Hydrolysis of Glycyl-L-tyrosine (GLYTYR1c), EC 3.4.11.23
   Glycyl-L-tyrosine + H2O ⇌ Glycine + L-tyrosine  (cytosol)
   Genes: (WP_001018214.1 or SEEM867_RS17140) or SEEM867_RS15430 or SEEM867_RS12405 or SEEM867_RS01350 or SEEM867_RS12975 or (WP_000133546.1 or SEEM867_RS22045) or (SEEM867_RS12975 or SEEM867_RS15645)
   MetaNetX MNXR29607

18. Gly-Cys aminopeptidase (AMPTASEGC)
   Gly-Cys + H2O → L-cysteine + Glycine  (cytosol)
   Genes: (SEEM867_RS17140 or WP_001018214.1) or SEEM867_RS15430 or SEEM867_RS12405 or SEEM867_RS01350 or SEEM867_RS12975 or (WP_000133546.1 or SEEM867_RS22045) or (SEEM867_RS12975 or SEEM867_RS15645)
   MetaNetX MNXR29604

Genes: SEEM867_RS17140, WP_001018214.1, SEEM867_RS15430, SEEM867_RS12405, SEEM867_RS01350, SEEM867_RS12975, WP_000133546.1, SEEM867_RS22045, SEEM867_RS15645